L-rhamnose degradation I in an organism or community that the file does not name
Subsystem of GCA_001077535.2 (dienerlab/2026_strain_course), a genome-scale metabolic model of an organism or community that the file does not name. It holds 7 reactions and 3 genes.

1. ATP:L-xylulose 1-phosphotransferase (rxn01390_c0), EC 2.7.1.5
   ATP + L-Lyxulose => H+ + ADP + L-Xylulose 1-phosphate  (cytosol)
   Genes: CP011968_1_493

2. L-xylulose 1-phosphate glycolaldehyde-lyase (glycerone-phosphate-forming) (rxn01308_c0), EC 4.1.2.19
   L-Xylulose 1-phosphate <=> Glycerone-phosphate + Glycolaldehyde  (cytosol)
   Genes: CP011968_1_495

3. L-Rhamnulose-1-phosphate lactaldehyde-lyase (rxn01621_c0), EC 4.1.2.19
   L-Rhamnulose 1-phosphate <=> Glycerone-phosphate + L-Lactaldehyde  (cytosol)
   Genes: CP011968_1_495

4. L-Rhamnose ketol-isomerase (rxn01761_c0), EC 5.3.1.14
   L-Rhamnose <=> L-Rhamnulose  (cytosol)
   Genes: CP011968_1_494

5. ATP:L-rhamnulose 1-phosphotransferase (rxn02161_c0), EC 2.7.1.5
   ATP + L-Rhamnulose => H+ + ADP + L-Rhamnulose 1-phosphate  (cytosol)
   Genes: CP011968_1_493

6. L-Rhamnose ketol-isomerase (rxn15337_c0), EC 5.3.1.14
   beta-L-Rhamnose <=> L-Rhamnulose  (cytosol)
   Genes: CP011968_1_494

7. L-Rhamnose ketol-isomerase (rxn15338_c0), EC 5.3.1.14
   alpha-L-Rhamnose <=> L-Rhamnulose  (cytosol)
   Genes: CP011968_1_494